One subsystem of starting_model (opencobra/cobratoolbox), a genome-scale metabolic model of Homo sapiens: 5 reactions and 5 genes.

1. Carboxylesterase (cocaine) (er), EC 3.1.1.84
   H2O + cocaine(1+) -> H+ + benzoate + ecgoninium methyl ester(1+)  (endoplasmic reticulum)
   Genes: CES2

2. Ecgonine methyl esterase (ER), EC 3.1.1.-
   H2O + ecgoninium methyl ester(1+) -> H+ + ecgonine + Methanol  (endoplasmic reticulum)
   Genes: AADAC

3. Ecgonine isomerase (ER), EC 5.1.-.-
   ecgonine <-> pseudoecgonine  (endoplasmic reticulum)

4. Pseudoecgonine CoA transferase (ER)
   ATP(4-) + H+ + CoA + pseudoecgonine -> AMP + Diphosphate + Pseudoecgonyl-CoA  (endoplasmic reticulum)

5. N-Methylputrescine:oxygen oxidoreductase (deaminating), EC 1.4.3.21, 1.4.3.6
   O2 + N-methylputrescinium(2+) -> Hydrogen peroxide + Ammonium + 1-methylpyrrolinium  (cytosol)
   Genes: (AOC1) or (AOC2) or (AOC3) or (AOC2)

Genes: CES2, AADAC, AOC1, AOC2, AOC3

Subsystem: Alkaloid biosynthesis II